Achromobacter xylosoxidans GCA_001299115.1 (cristalzucsd/Achromobacter_xylosoxidans): Transport, Inner Membrane (part 2 of 2)
Organism: Achromobacter xylosoxidans
257 reactions and 212 genes.
The model file names no subsystems; reactions are grouped by the subsystem or pathway that their identifiers have in BiGG, VMH, KEGG or MetaCyc, so a group may be only a fragment of its pathway.

- Quinate [periplasm] <=> Quinate [cytoplasm]. Quinate transport (periplasm), no gene assigned.
- L Cystine [cytoplasm] => L Cystine [periplasm]. Cystine efflux transport, encoded by G_CUJ09474__46__1 [CUJ09474.1].
- H+ [periplasm] + 4-Hydroxybenzoate [cytoplasm] => H+ [cytoplasm] + 4-Hydroxybenzoate [periplasm]. 4-hydroxybenzoate transport out via antiporter, encoded by G_CUJ34839__46__1 [CUJ34839.1].
- H+ [periplasm] + L-Isoleucine [periplasm] => H+ [cytoplasm] + L-Isoleucine [cytoplasm]. L-isoleucine reversible transport via proton symport (periplasm), no gene assigned.
- H+ [periplasm] + 1-O-methyl-Beta-D-glucuronate [periplasm] => 1-O-methyl-Beta-D-glucuronate [cytoplasm] + H+ [cytoplasm]. 1-O-methyl-Beta-D-glucuronate transport via proton symport (periplasm), no gene assigned.
- Cu+ [cytoplasm] => Cu+ [periplasm]. Copper transport out via permease (no H+), encoded by G_CUJ70533__46__1 [CUJ70533.1] or G_CUI74892__46__1 [CUI74892.1] or G_CUJ42034__46__1 [CUJ42034.1] or G_CUI74892__46__1 [CUI74892.1] or G_CUJ53295__46__1 [CUJ53295.1] or G_CUI47127__46__1 [CUI47127.1] or G_CUI47127__46__1 [CUI47127.1].
- H+ [periplasm] + Urate [periplasm] => H+ [cytoplasm] + Urate [cytoplasm]. Uric acid transporter, encoded by G_CUI73241__46__1 [CUI73241.1] or G_CUJ63245__46__1 [CUJ63245.1].
- L-Valine [periplasm] + H+ [periplasm] => H+ [cytoplasm] + L-Valine [cytoplasm]. L-valine reversible transport via proton symport (periplasm), no gene assigned.
- (S)-Propane-1,2-diol [periplasm] <=> (S)-Propane-1,2-diol [cytoplasm]. (S)-Propane-1,2-diol facilitated transport (periplasm), no gene assigned.
- Fumarate [periplasm] + 3 H+ [periplasm] => 3 H+ [cytoplasm] + Fumarate [cytoplasm]. Fumarate transport via proton symport (3 H) (periplasm), no gene assigned.
- 2-tetradec-7-enoyl-sn-glycerol 3-phosphate [periplasm] => 2-tetradec-7-enoyl-sn-glycerol 3-phosphate [cytoplasm]. 2-Acyl-sn-glycero-3-phosphatidate (n-C14:1) transporter via facilitated diffusion (periplasm), encoded by G_CUJ11607__46__1 [CUJ11607.1].
- 2-octadecanoyl-sn-glycerol 3-phosphate [periplasm] => 2-octadecanoyl-sn-glycerol 3-phosphate [cytoplasm]. 2-Acyl-sn-glycero-3-phosphatidate (n-C18:0) transporter via facilitated diffusion (periplasm), encoded by G_CUJ11607__46__1 [CUJ11607.1].
- 2-hexadecanoyl-sn-glycerol 3-phosphate [periplasm] => 2-hexadecanoyl-sn-glycerol 3-phosphate [cytoplasm]. 2-Acyl-sn-glycero-3-phosphatidate (n-C16:0) transporter via facilitated diffusion (periplasm), encoded by G_CUJ11607__46__1 [CUJ11607.1].
- 2-tetradecanoyl-sn-glycerol 3-phosphate [periplasm] => 2-tetradecanoyl-sn-glycerol 3-phosphate [cytoplasm]. 2-Acyl-sn-glycero-3-phosphatidate (n-C14:0) transporter via facilitated diffusion (periplasm), encoded by G_CUJ11607__46__1 [CUJ11607.1].
- 2-Acyl-sn-glycero-3-phosphoethanolamine (n-C18:1) [periplasm] => 2-Acyl-sn-glycero-3-phosphoethanolamine (n-C18:1) [cytoplasm]. 2-Acyl-sn-glycero-3-phosphoethanolamine (n-C18:1) transporter via facilitated diffusion (periplasm), encoded by G_CUJ11607__46__1 [CUJ11607.1].
- 2-Acyl-sn-glycero-3-phosphoglycerol (n-C12:0) [periplasm] => 2-Acyl-sn-glycero-3-phosphoglycerol (n-C12:0) [cytoplasm]. 2-Acyl-sn-glycero-3-phosphoglycerol (n-C12:0) transporter via facilitated diffusion (periplasm), encoded by G_CUJ11607__46__1 [CUJ11607.1].
- 2-octadec-11-enoyl-sn-glycerol 3-phosphate [periplasm] => 2-octadec-11-enoyl-sn-glycerol 3-phosphate [cytoplasm]. 2-Acyl-sn-glycero-3-phosphatidate (n-C18:1) transporter via facilitated diffusion (periplasm), encoded by G_CUJ11607__46__1 [CUJ11607.1].
- 2-hexadec-9-enoyl-sn-glycerol 3-phosphate [periplasm] => 2-hexadec-9-enoyl-sn-glycerol 3-phosphate [cytoplasm]. 2-Acyl-sn-glycero-3-phosphatidate (n-C16:1) transporter via facilitated diffusion (periplasm), encoded by G_CUJ11607__46__1 [CUJ11607.1].
- 2-Acyl-sn-glycero-3-phosphoethanolamine (n-C16:1) [periplasm] => 2-Acyl-sn-glycero-3-phosphoethanolamine (n-C16:1) [cytoplasm]. 2-Acyl-sn-glycero-3-phosphoethanolamine (n-C16:1) transporter via facilitated diffusion (periplasm), encoded by G_CUJ11607__46__1 [CUJ11607.1].
- 2-Acyl-sn-glycero-3-phosphoethanolamine (n-C14:1) [periplasm] => 2-Acyl-sn-glycero-3-phosphoethanolamine (n-C14:1) [cytoplasm]. 2-Acyl-sn-glycero-3-phosphoethanolamine (n-C14:1) transporter via facilitated diffusion (periplasm), encoded by G_CUJ11607__46__1 [CUJ11607.1].
- 2-Acyl-sn-glycero-3-phosphoethanolamine (n-C18:0) [periplasm] => 2-Acyl-sn-glycero-3-phosphoethanolamine (n-C18:0) [cytoplasm]. 2-Acyl-sn-glycero-3-phosphoethanolamine (n-C18:0) transporter via facilitated diffusion (periplasm), encoded by G_CUJ11607__46__1 [CUJ11607.1].
- 2-Acyl-sn-glycero-3-phosphoethanolamine (n-C16:0) [periplasm] => 2-Acyl-sn-glycero-3-phosphoethanolamine (n-C16:0) [cytoplasm]. 2-Acyl-sn-glycero-3-phosphoethanolamine (n-C16:0) transporter via facilitated diffusion (periplasm), encoded by G_CUJ11607__46__1 [CUJ11607.1].
- 2-Acyl-sn-glycero-3-phosphoethanolamine (n-C14:0) [periplasm] => 2-Acyl-sn-glycero-3-phosphoethanolamine (n-C14:0) [cytoplasm]. 2-Acyl-sn-glycero-3-phosphoethanolamine (n-C14:0) transporter via facilitated diffusion (periplasm), encoded by G_CUJ11607__46__1 [CUJ11607.1].
- 2-Acyl-sn-glycero-3-phosphoglycerol (n-C16:0) [periplasm] => 2-Acyl-sn-glycero-3-phosphoglycerol (n-C16:0) [cytoplasm]. 2-Acyl-sn-glycero-3-phosphoglycerol (n-C16:0) transporter via facilitated diffusion (periplasm), encoded by G_CUJ11607__46__1 [CUJ11607.1].
- 2-Acyl-sn-glycero-3-phosphoglycerol (n-C14:0) [periplasm] => 2-Acyl-sn-glycero-3-phosphoglycerol (n-C14:0) [cytoplasm]. 2-Acyl-sn-glycero-3-phosphoglycerol (n-C14:0) transporter via facilitated diffusion (periplasm), encoded by G_CUJ11607__46__1 [CUJ11607.1].
- 2-Acyl-sn-glycero-3-phosphoglycerol (n-C18:1) [periplasm] => 2-Acyl-sn-glycero-3-phosphoglycerol (n-C18:1) [cytoplasm]. 2-Acyl-sn-glycero-3-phosphoglycerol (n-C18:1) transporter via facilitated diffusion (periplasm), encoded by G_CUJ11607__46__1 [CUJ11607.1].
- 2-Acyl-sn-glycero-3-phosphoglycerol (n-C16:1) [periplasm] => 2-Acyl-sn-glycero-3-phosphoglycerol (n-C16:1) [cytoplasm]. 2-Acyl-sn-glycero-3-phosphoglycerol (n-C16:1) transporter via facilitated diffusion (periplasm), encoded by G_CUJ11607__46__1 [CUJ11607.1].
- 2-Acyl-sn-glycero-3-phosphoglycerol (n-C14:1) [periplasm] => 2-Acyl-sn-glycero-3-phosphoglycerol (n-C14:1) [cytoplasm]. 2-Acyl-sn-glycero-3-phosphoglycerol (n-C14:1) transporter via facilitated diffusion (periplasm), encoded by G_CUJ11607__46__1 [CUJ11607.1].
- 2-Acyl-sn-glycero-3-phosphoglycerol (n-C18:0) [periplasm] => 2-Acyl-sn-glycero-3-phosphoglycerol (n-C18:0) [cytoplasm]. 2-Acyl-sn-glycero-3-phosphoglycerol (n-C18:0) transporter via facilitated diffusion (periplasm), encoded by G_CUJ11607__46__1 [CUJ11607.1].
- 2-dodecanoyl-sn-glycerol 3-phosphate [periplasm] => 2-dodecanoyl-sn-glycerol 3-phosphate [cytoplasm]. 2-Acyl-sn-glycero-3-phosphatidate (n-C12:0) transporter via facilitated diffusion (periplasm), encoded by G_CUJ11607__46__1 [CUJ11607.1].
- 2-Acyl-sn-glycero-3-phosphoethanolamine (n-C12:0) [periplasm] => 2-Acyl-sn-glycero-3-phosphoethanolamine (n-C12:0) [cytoplasm]. 2-Acyl-sn-glycero-3-phosphoethanolamine (n-C12:0) transporter via facilitated diffusion (periplasm), encoded by G_CUJ11607__46__1 [CUJ11607.1].
- H+ [periplasm] + Manganese [periplasm] => H+ [cytoplasm] + Manganese [cytoplasm]. Manganese (Mn+2) transport in via proton symport (periplasm), encoded by G_CUI37722__46__1 [CUI37722.1].
- Phenylpropanoate [periplasm] + H+ [periplasm] <=> H+ [cytoplasm] + Phenylpropanoate [cytoplasm]. 3-phenylpropionate transport via proton symport, reversible (periplasm), encoded by G_CUJ35675__46__1 [CUJ35675.1].
- Poly-?-1,6-N-acetyl-D-glucosamine [cytoplasm] => Poly-?-1,6-N-acetyl-D-glucosamine [periplasm]. Transport of poly-?-1,6-N-acetyl-D-glucosamine (poly-?-1,6-N-acetyl-D-glucosamine synthase), encoded by G_CUJ57078__46__1 [CUJ57078.1].
- ATP [cytoplasm] + H2O [cytoplasm] + Coprogen [periplasm] => H+ [cytoplasm] + ADP [cytoplasm] + Phosphate [cytoplasm] + Coprogen [cytoplasm]. Coprogen transport via ABC system (periplasm), encoded by G_CUI66724__46__1 [CUI66724.1] and G_CUJ38513__46__1 [CUJ38513.1].
- H+ [periplasm] + Inosine [periplasm] => H+ [cytoplasm] + Inosine [cytoplasm]. Inosine transport in via proton symport (periplasm), encoded by G_CUJ69775__46__1 [CUJ69775.1] and G_CUJ69820__46__1 [CUJ69820.1].
- H+ [periplasm] + Xanthosine [periplasm] <=> H+ [cytoplasm] + Xanthosine [cytoplasm]. Xanthosine transport via proton symport (periplasm), encoded by G_CUJ69790__46__1 [CUJ69790.1].
- H+ [periplasm] + L-Galactonate [periplasm] => H+ [cytoplasm] + L-Galactonate [cytoplasm]. L-galactonate transport via proton symport (periplasm), encoded by G_CUJ63402__46__1 [CUJ63402.1].
- H+ [periplasm] + D-Galactonate [periplasm] => H+ [cytoplasm] + D-Galactonate [cytoplasm]. D-galactonate transport via proton symport (periplasm), encoded by G_CUJ63402__46__1 [CUJ63402.1].
- H+ [periplasm] + D-Glucarate [periplasm] <=> H+ [cytoplasm] + D-Glucarate [cytoplasm]. D-glucarate transport via proton symport, reversible (periplasm), encoded by G_CUJ63402__46__1 [CUJ63402.1].
- H+ [periplasm] + (R)-Glycerate [periplasm] <=> H+ [cytoplasm] + (R)-Glycerate [cytoplasm]. D-glycerate transport via proton symport, reversible (periplasm), encoded by G_CUJ63402__46__1 [CUJ63402.1] or G_CUJ63402__46__1 [CUJ63402.1].
- H+ [periplasm] + D-Galactarate [periplasm] <=> H+ [cytoplasm] + D-Galactarate [cytoplasm]. D-galactarte transport via proton symport, reversible (periplasm), encoded by G_CUJ63402__46__1 [CUJ63402.1].
- ATP [cytoplasm] + H2O [cytoplasm] + Thiamin [periplasm] => H+ [cytoplasm] + ADP [cytoplasm] + Phosphate [cytoplasm] + Thiamin [cytoplasm]. Thiamine transport via ABC system (periplasm), encoded by G_CUJ69643__46__1 [CUJ69643.1].
- ATP [cytoplasm] + D-Xylose [periplasm] + H2O [cytoplasm] => H+ [cytoplasm] + ADP [cytoplasm] + Phosphate [cytoplasm] + D-Xylose [cytoplasm]. D-xylose transport via ABC system (periplasm), encoded by G_CUJ51753__46__1 [CUJ51753.1] and G_CUJ51737__46__1 [CUJ51737.1] and G_CUJ51720__46__1 [CUJ51720.1].
- D-Allose [periplasm] + ATP [cytoplasm] + H2O [cytoplasm] => H+ [cytoplasm] + D-Allose [cytoplasm] + ADP [cytoplasm] + Phosphate [cytoplasm]. D-allose transport via ABC system (periplasm), encoded by G_CUJ51737__46__1 [CUJ51737.1].
- Sodium [periplasm] + L-Proline [periplasm] => L-Proline [cytoplasm] + Sodium [cytoplasm]. Na+/Proline-L symporter (periplasm), encoded by G_CUJ44039__46__1 [CUJ44039.1].
- ATP [cytoplasm] + Adenosylcobalamin [periplasm] + H2O [cytoplasm] => Adenosylcobalamin [cytoplasm] + H+ [cytoplasm] + ADP [cytoplasm] + Phosphate [cytoplasm]. Adenosylcobalamin transport via ABC system (periplasm), encoded by G_CUI66724__46__1 [CUI66724.1] and G_CUI66751__46__1 [CUI66751.1].
- ATP [cytoplasm] + D-Ribose [periplasm] + H2O [cytoplasm] => H+ [cytoplasm] + D-Ribose [cytoplasm] + ADP [cytoplasm] + Phosphate [cytoplasm]. D-ribose transport via ABC system (periplasm) (EC 3.6.3.17), encoded by G_CUJ51720__46__1 [CUJ51720.1] and G_CUJ51737__46__1 [CUJ51737.1].
- D-Galactose [periplasm] + ATP [cytoplasm] + H2O [cytoplasm] => H+ [cytoplasm] + ADP [cytoplasm] + Phosphate [cytoplasm] + D-Galactose [cytoplasm]. D-galactose transport via ABC system (periplasm) (EC 3.6.3.17), encoded by G_CUJ51720__46__1 [CUJ51720.1] and G_CUJ51737__46__1 [CUJ51737.1].
- Arsenite [cytoplasm] + ATP [cytoplasm] + H2O [cytoplasm] => H+ [cytoplasm] + ADP [cytoplasm] + Phosphate [cytoplasm] + Arsenite [periplasm]. Arsenite efflux via ATP hydrolysis (periplasm) (EC 3.6.3.16), encoded by G_CUJ54680__46__1 [CUJ54680.1].
- ATP [cytoplasm] + H2O [cytoplasm] + D-Glucose [periplasm] => H+ [cytoplasm] + ADP [cytoplasm] + Phosphate [cytoplasm] + D-Glucose [cytoplasm]. D-glucose transport via ABC system (periplasm) (EC 3.6.3.17), encoded by G_CUJ51737__46__1 [CUJ51737.1] and G_CUJ51720__46__1 [CUJ51720.1].
- 2 H+ [periplasm] + Orotate [periplasm] => 2 H+ [cytoplasm] + Orotate [cytoplasm]. Orotate transport via proton symport (2 H) (periplasm), encoded by G_CUI62424__46__1 [CUI62424.1].
- (2R,4S)-2-methyl-2,3,3,4-tetrahydroxytetrahydrofuran [periplasm] + ATP [cytoplasm] + H2O [cytoplasm] => H+ [cytoplasm] + (2R,4S)-2-methyl-2,3,3,4-tetrahydroxytetrahydrofuran [cytoplasm] + ADP [cytoplasm] + Phosphate [cytoplasm]. Autoinducer-2 ABC transporter, encoded by G_CUJ51737__46__1 [CUJ51737.1].
- H+ [periplasm] + Allantoin [periplasm] <=> H+ [cytoplasm] + Allantoin [cytoplasm]. Allantoin transport in via proton symport (periplasm), encoded by G_CUI31521__46__1 [CUI31521.1].
- H+ [periplasm] + Cyanate [periplasm] => H+ [cytoplasm] + Cyanate [cytoplasm]. Cyanate transport via proton symport (periplasm), encoded by G_CUI64303__46__1 [CUI64303.1].
- H+ [periplasm] + Deoxyuridine [periplasm] => Deoxyuridine [cytoplasm] + H+ [cytoplasm]. Deoxyuridine transport in via proton symport (periplasm), encoded by G_CUI40595__46__1 [CUI40595.1].
- H+ [periplasm] + L-Xylulose [periplasm] => H+ [cytoplasm] + L-Xylulose [cytoplasm]. L-xylulose transport in via proton symport (periplasm), encoded by G_CUI58574__46__1 [CUI58574.1] and G_CUJ58316__46__1 [CUJ58316.1] and G_CUJ58332__46__1 [CUJ58332.1].
- Deoxyinosine [periplasm] + H+ [periplasm] => H+ [cytoplasm] + Deoxyinosine [cytoplasm]. Deoxyinosine transport in via proton symport (periplasm), encoded by G_CUI41999__46__1 [CUI41999.1].
- ATP [cytoplasm] + H2O [cytoplasm] + Ethanesulfonate [periplasm] => H+ [cytoplasm] + ADP [cytoplasm] + Phosphate [cytoplasm] + Ethanesulfonate [cytoplasm]. Ethanesulfonate transport via ABC system (periplasm), encoded by G_CUJ46029__46__1 [CUJ46029.1] and G_CUJ45906__46__1 [CUJ45906.1] and G_CUJ45863__46__1 [CUJ45863.1].
- Methylphosphonic acid [periplasm] + ATP [cytoplasm] + H2O [cytoplasm] => H+ [cytoplasm] + Methylphosphonic acid [cytoplasm] + ADP [cytoplasm] + Phosphate [cytoplasm]. Methylpshophonic acid abc transporter, encoded by G_CUI70505__46__1 [CUI70505.1] and G_CUI70457__46__1 [CUI70457.1] and (G_CUI70484__46__1 [CUI70484.1] or G_CUI70484__46__1 [CUI70484.1]).
- Maltose [periplasm] + ATP [cytoplasm] + H2O [cytoplasm] => H+ [cytoplasm] + Maltose [cytoplasm] + ADP [cytoplasm] + Phosphate [cytoplasm]. Maltose transport via ABC system (periplasm) (EC 3.6.3.19), encoded by G_CUJ39589__46__1 [CUJ39589.1] and G_CUJ50128__46__1 [CUJ50128.1] and G_CUJ50147__46__1 [CUJ50147.1] and G_CUJ73028__46__1 [CUJ73028.1] and G_CUJ73004__46__1 [CUJ73004.1] and G_CUJ02579__46__1 [CUJ02579.1] and G_CUJ20822__46__1 [CUJ20822.1] and G_CUJ57313__46__1 [CUJ57313.1] and G_CUJ37041__46__1 [CUJ37041.1] and G_CUI90508__46__1 [CUI90508.1] and G_CUI81856__46__1 [CUI81856.1] and G_CUI26710__46__1 [CUI26710.1] and G_CUI73130__46__1 [CUI73130.1] and G_CUI72715__46__1 [CUI72715.1] and G_CUJ62493__46__1 [CUJ62493.1] and G_CUJ62470__46__1 [CUJ62470.1].
- ATP [cytoplasm] + H2O [cytoplasm] + Maltohexaose [periplasm] => H+ [cytoplasm] + ADP [cytoplasm] + Phosphate [cytoplasm] + Maltohexaose [cytoplasm]. Maltohexaose transport via ABC system (periplasm), encoded by G_CUJ39589__46__1 [CUJ39589.1] and G_CUJ50128__46__1 [CUJ50128.1] and G_CUJ50147__46__1 [CUJ50147.1] and G_CUJ73028__46__1 [CUJ73028.1] and G_CUJ73004__46__1 [CUJ73004.1] and G_CUJ02579__46__1 [CUJ02579.1] and G_CUJ20822__46__1 [CUJ20822.1] and G_CUJ57313__46__1 [CUJ57313.1] and G_CUJ37041__46__1 [CUJ37041.1] and G_CUI90508__46__1 [CUI90508.1] and G_CUI81856__46__1 [CUI81856.1] and G_CUI26710__46__1 [CUI26710.1] and G_CUI73130__46__1 [CUI73130.1] and G_CUI72715__46__1 [CUI72715.1] and G_CUJ62493__46__1 [CUJ62493.1] and G_CUJ62470__46__1 [CUJ62470.1].
- ATP [cytoplasm] + Maltotriose [periplasm] + H2O [cytoplasm] => H+ [cytoplasm] + ADP [cytoplasm] + Phosphate [cytoplasm] + Maltotriose [cytoplasm]. Maltotriose transport via ABC system (periplasm) (EC 3.6.3), encoded by G_CUJ39589__46__1 [CUJ39589.1] and G_CUJ50128__46__1 [CUJ50128.1] and G_CUJ50147__46__1 [CUJ50147.1] and G_CUJ73028__46__1 [CUJ73028.1] and G_CUJ73004__46__1 [CUJ73004.1] and G_CUJ02579__46__1 [CUJ02579.1] and G_CUJ20822__46__1 [CUJ20822.1] and G_CUJ57313__46__1 [CUJ57313.1] and G_CUJ37041__46__1 [CUJ37041.1] and G_CUI90508__46__1 [CUI90508.1] and G_CUI81856__46__1 [CUI81856.1] and G_CUI26710__46__1 [CUI26710.1] and G_CUI73130__46__1 [CUI73130.1] and G_CUI72715__46__1 [CUI72715.1] and G_CUJ62493__46__1 [CUJ62493.1] and G_CUJ62470__46__1 [CUJ62470.1].
- Maltotetraose [periplasm] + ATP [cytoplasm] + H2O [cytoplasm] => H+ [cytoplasm] + ADP [cytoplasm] + Phosphate [cytoplasm] + Maltotetraose [cytoplasm]. Maltotetraose transport via ABC system (periplasm) (EC 3.6.3), encoded by G_CUJ39589__46__1 [CUJ39589.1] and G_CUJ50128__46__1 [CUJ50128.1] and G_CUJ50147__46__1 [CUJ50147.1] and G_CUJ73028__46__1 [CUJ73028.1] and G_CUJ73004__46__1 [CUJ73004.1] and G_CUJ02579__46__1 [CUJ02579.1] and G_CUJ20822__46__1 [CUJ20822.1] and G_CUJ57313__46__1 [CUJ57313.1] and G_CUJ37041__46__1 [CUJ37041.1] and G_CUI90508__46__1 [CUI90508.1] and G_CUI81856__46__1 [CUI81856.1] and G_CUI26710__46__1 [CUI26710.1] and G_CUI73130__46__1 [CUI73130.1] and G_CUI72715__46__1 [CUI72715.1] and G_CUJ62493__46__1 [CUJ62493.1] and G_CUJ62470__46__1 [CUJ62470.1].
- H+ [periplasm] + D-Xylose [periplasm] => H+ [cytoplasm] + D-Xylose [cytoplasm]. D-xylose transport in via proton symport (periplasm), encoded by G_CUI26474__46__1 [CUI26474.1].
- Fused thiol:disulfide interchange protein (reduced) [cytoplasm] + Protein disulfide isomerase II (oxidized) [periplasm] => Fused thiol:disulfide interchange protein (oxidized) [cytoplasm] + Protein disulfide isomerase II (reduced) [periplasm]. Thiol:disulfide reductase (DsbC), encoded by G_CUJ46768__46__1 [CUJ46768.1].
- ATP [cytoplasm] + Glycerol 2-phosphate [periplasm] + H2O [cytoplasm] => H+ [cytoplasm] + ADP [cytoplasm] + Phosphate [cytoplasm] + Glycerol 2-phosphate [cytoplasm]. Sn-Glycerol 2-phosphate transport via ABC system (periplasm), encoded by G_CUI84855__46__1 [CUI84855.1] and G_CUI84787__46__1 [CUI84787.1] and G_CUI84805__46__1 [CUI84805.1] and G_CUI84827__46__1 [CUI84827.1].
- ATP [cytoplasm] + H2O [cytoplasm] + Glycerophosphoserine [periplasm] => Glycerophosphoserine [cytoplasm] + H+ [cytoplasm] + ADP [cytoplasm] + Phosphate [cytoplasm]. Sn-glycerol-3-phosphoserine transport via ABC system (periplasm), encoded by G_CUI84855__46__1 [CUI84855.1] and G_CUI84787__46__1 [CUI84787.1] and G_CUI84805__46__1 [CUI84805.1] and G_CUI84827__46__1 [CUI84827.1].
- ATP [cytoplasm] + H2O [cytoplasm] + Sn-Glycero-3-phospho-1-inositol [periplasm] => H+ [cytoplasm] + ADP [cytoplasm] + Phosphate [cytoplasm] + Sn-Glycero-3-phospho-1-inositol [cytoplasm]. Sn-glycerol-3-phosphoethanolamine transport via ABC system (periplasm), encoded by G_CUI84855__46__1 [CUI84855.1] and G_CUI84787__46__1 [CUI84787.1] and G_CUI84805__46__1 [CUI84805.1] and G_CUI84827__46__1 [CUI84827.1].
- ATP [cytoplasm] + H2O [cytoplasm] + Glycerophosphoglycerol [periplasm] => Glycerophosphoglycerol [cytoplasm] + H+ [cytoplasm] + ADP [cytoplasm] + Phosphate [cytoplasm]. Sn-glycerol-3-phosphoglycerol transport via ABC system (periplasm), encoded by G_CUI84855__46__1 [CUI84855.1] and G_CUI84787__46__1 [CUI84787.1] and G_CUI84805__46__1 [CUI84805.1] and G_CUI84827__46__1 [CUI84827.1].
- ATP [cytoplasm] + H2O [cytoplasm] + Glycerol 3-phosphate [periplasm] => H+ [cytoplasm] + Glycerol 3-phosphate [cytoplasm] + ADP [cytoplasm] + Phosphate [cytoplasm]. Sn-Glycerol 3-phosphate transport via ABC system (periplasm) (EC 3.6.3.20), encoded by G_CUI84855__46__1 [CUI84855.1] and G_CUI84787__46__1 [CUI84787.1] and G_CUI84805__46__1 [CUI84805.1] and G_CUI84827__46__1 [CUI84827.1].
- 1,4-alpha-D-glucan [periplasm] + ATP [cytoplasm] + H2O [cytoplasm] => H+ [cytoplasm] + ADP [cytoplasm] + Phosphate [cytoplasm] + 1,4-alpha-D-glucan [cytoplasm]. 1,4-alpha-D-glucan transport via ABC system (periplasm), encoded by G_CUI84787__46__1 [CUI84787.1] and G_CUI84827__46__1 [CUI84827.1].
- Phosphoenolpyruvate [cytoplasm] + L-Ascorbate [periplasm] => L-ascorbate-6-phosphate [cytoplasm] + Pyruvate [cytoplasm]. L-ascorbate transport via PEP:Pyr PTS (periplasm), encoded by G_CUJ57903__46__1 [CUJ57903.1].
- Phosphoenolpyruvate [cytoplasm] + D-Fructose [periplasm] => D-Fructose 1-phosphate [cytoplasm] + Pyruvate [cytoplasm]. D-fructose transport via PEP:Pyr PTS (periplasm), encoded by G_CUJ57903__46__1 [CUJ57903.1] and G_CUJ57920__46__1 [CUJ57920.1].
- Phosphoenolpyruvate [cytoplasm] + 2(alpha-D-Mannosyl)-D-glycerate [periplasm] => 2(alpha-D-Mannosyl-6-phosphate)-D-glycerate [cytoplasm] + Pyruvate [cytoplasm]. 2-O-alpha-mannosyl-D-glycerate transport via PEP:Pyr PTS (periplasm), encoded by G_CUJ25238__46__1 [CUJ25238.1] and G_CUJ57903__46__1 [CUJ57903.1].
- Phosphoenolpyruvate [cytoplasm] + D-Mannitol [periplasm] => D-Mannitol 1-phosphate [cytoplasm] + Pyruvate [cytoplasm]. Mannitol transport via PEP:Pyr PTS (periplasm), encoded by G_CUJ57903__46__1 [CUJ57903.1].
- Phosphoenolpyruvate [cytoplasm] + D-Glucose [periplasm] => D-Glucose 6-phosphate [cytoplasm] + Pyruvate [cytoplasm]. D-glucose transport via PEP:Pyr PTS (periplasm), encoded by G_CUJ57903__46__1 [CUJ57903.1].
- Phosphoenolpyruvate [cytoplasm] + N-Acetylmuramate [periplasm] => N-acetylmuramate 6-phosphate [cytoplasm] + Pyruvate [cytoplasm]. N-acetylmuramate transport via PEP:Pyr PTS (periplasm), encoded by G_CUJ57903__46__1 [CUJ57903.1].
- D-Mannose [periplasm] + Phosphoenolpyruvate [cytoplasm] => D-Mannose 6-phosphate [cytoplasm] + Pyruvate [cytoplasm]. D-mannose transport via PEP:Pyr PTS (periplasm), encoded by G_CUJ57903__46__1 [CUJ57903.1].
- Maltose [periplasm] + Phosphoenolpyruvate [cytoplasm] => Maltose 6'-phosphate [cytoplasm] + Pyruvate [cytoplasm]. Maltose transport via PEP:Pyr PTS (periplasm), encoded by G_CUJ57903__46__1 [CUJ57903.1].
- Phosphoenolpyruvate [cytoplasm] + D-Fructose [periplasm] => D-Fructose 6-phosphate [cytoplasm] + Pyruvate [cytoplasm]. Fructose transport via PEP:Pyr PTS (f6p generating) (periplasm), encoded by G_CUJ57903__46__1 [CUJ57903.1].
- Phosphoenolpyruvate [cytoplasm] + D-Glucosamine [periplasm] => D-Glucosamine 6-phosphate [cytoplasm] + Pyruvate [cytoplasm]. D-glucosamine transport via PEP:Pyr PTS (periplasm), encoded by G_CUJ57903__46__1 [CUJ57903.1].
- Phosphoenolpyruvate [cytoplasm] + 2 Deoxy D glucose [periplasm] => 2 Deoxy D glucose 6 phosphate [cytoplasm] + Pyruvate [cytoplasm]. 2-Deoxy-D-glucose transport via PEP:Pyr PTS (periplasm), encoded by G_CUJ57903__46__1 [CUJ57903.1].
- Phosphoenolpyruvate [cytoplasm] + Arbutin [periplasm] => Arbutin 6-phosphate [cytoplasm] + Pyruvate [cytoplasm]. Arbutin transport via PEP:Pyr PTS (periplasm), encoded by G_CUJ57903__46__1 [CUJ57903.1].
- Phosphoenolpyruvate [cytoplasm] + Cellobiose [extracellular] => 6-Phospho-beta-D-glucosyl-(1,4)-D-glucose [cytoplasm] + Pyruvate [cytoplasm]. Cellobiose transport via PEPPyr PTS, encoded by G_CUJ57903__46__1 [CUJ57903.1] and G_CUI64448__46__1 [CUI64448.1].
- N,N'-diacetylchitobiose [periplasm] + Phosphoenolpyruvate [cytoplasm] => Diacetylchitobiose-6-phosphate [cytoplasm] + Pyruvate [cytoplasm]. Chitobiose transport via PEP:Pyr PTS (periplasm), encoded by G_CUJ57903__46__1 [CUJ57903.1] and G_CUI64448__46__1 [CUI64448.1].
- H+ [periplasm] + 3-hydroxycinnamic acid [periplasm] <=> H+ [cytoplasm] + 3-hydroxycinnamic acid [cytoplasm]. 3-hydroxycinnamic acid transport via proton symport, reversible (periplasm), encoded by G_CUI73774__46__1 [CUI73774.1].
- H+ [periplasm] + 3-(3-hydroxy-phenyl)propionate [periplasm] <=> H+ [cytoplasm] + 3-(3-hydroxy-phenyl)propionate [cytoplasm]. 3-(3-hydroxyphenyl)propionate transport via proton symport, reversible (periplasm), encoded by G_CUI73774__46__1 [CUI73774.1].
- D-Alanyl-D-alanine [periplasm] + ATP [cytoplasm] + H2O [cytoplasm] => H+ [cytoplasm] + ADP [cytoplasm] + Phosphate [cytoplasm] + D-Alanyl-D-alanine [cytoplasm]. D-alanyl-D-alanine (DalaDala) transport via ABC system (periplasm), no gene assigned.
- H+ [periplasm] + D-Alanine [periplasm] => H+ [cytoplasm] + D-Alanine [cytoplasm]. D-alanine transport in via proton symport (periplasm), no gene assigned.
- ATP [cytoplasm] + L-Threonine [periplasm] + H2O [cytoplasm] => L-Threonine [cytoplasm] + H+ [cytoplasm] + ADP [cytoplasm] + Phosphate [cytoplasm]. L-threonine transport via ABC system (periplasm), encoded by (G_CUJ16201__46__1 [CUJ16201.1] or G_CUI85028__46__1 [CUI85028.1] or G_CUI85028__46__1 [CUI85028.1] or G_CUI83172__46__1 [CUI83172.1] or G_CUI37966__46__1 [CUI37966.1] or G_CUJ71740__46__1 [CUJ71740.1] or G_CUJ72157__46__1 [CUJ72157.1]) and (G_CUI85006__46__1 [CUI85006.1] or G_CUI83137__46__1 [CUI83137.1] or G_CUI37990__46__1 [CUI37990.1] or G_CUJ51482__46__1 [CUJ51482.1] or G_CUJ71729__46__1 [CUJ71729.1] or G_CUJ72141__46__1 [CUJ72141.1]) and (G_CUI84981__46__1 [CUI84981.1] or G_CUI38021__46__1 [CUI38021.1] or G_CUJ71721__46__1 [CUJ71721.1]) and (G_CUI84956__46__1 [CUI84956.1] or G_CUI38044__46__1 [CUI38044.1] or G_CUJ71710__46__1 [CUJ71710.1]) and (G_CUI84930__46__1 [CUI84930.1] or G_CUI84670__46__1 [CUI84670.1]).
- L-Threonine [cytoplasm] + H+ [periplasm] => H+ [cytoplasm] + L-Threonine [periplasm]. L-threonine efflux transport via proton antiport (periplasm), encoded by G_CUJ72530__46__1 [CUJ72530.1].
- Sodium [periplasm] + L-Threonine [periplasm] => L-Threonine [cytoplasm] + Sodium [cytoplasm]. L-threonine  via sodium symport (periplasm), encoded by G_CUI88672__46__1 [CUI88672.1].
- H+ [periplasm] + L-Threonine [periplasm] => L-Threonine [cytoplasm] + H+ [cytoplasm]. L-threonine reversible transport via proton symport (periplasm), encoded by G_CUJ65000__46__1 [CUJ65000.1] or G_CUI78430__46__1 [CUI78430.1].
- ATP [cytoplasm] + H2O [cytoplasm] + L-Arginine [periplasm] => H+ [cytoplasm] + L-Arginine [cytoplasm] + ADP [cytoplasm] + Phosphate [cytoplasm]. L-arginine transport via ABC system (periplasm) (EC 3.6.3.21), encoded by (G_CUI79482__46__1 [CUI79482.1] and G_CUI66143__46__1 [CUI66143.1] and G_CUI66170__46__1 [CUI66170.1]) or (G_CUI37527__46__1 [CUI37527.1] and G_CUI66143__46__1 [CUI66143.1] and G_CUJ38463__46__1 [CUJ38463.1] and G_CUI79482__46__1 [CUI79482.1] and G_CUJ38489__46__1 [CUJ38489.1]).
- L-Arginine [cytoplasm] + H+ [periplasm] => H+ [cytoplasm] + L-Arginine [periplasm]. L-arginine transport out via proton antiport (cytoplasm to periplasm), encoded by G_CUI73901__46__1 [CUI73901.1] or G_CUJ74001__46__1 [CUJ74001.1].
- Agmatine [cytoplasm] + L-Arginine [periplasm] <=> L-Arginine [cytoplasm] + Agmatine [periplasm]. Arginine/agmatine antiport (periplasm), encoded by G_CUI94145__46__1 [CUI94145.1].
- ATP [cytoplasm] + Choline [periplasm] + H2O [cytoplasm] => H+ [cytoplasm] + Choline [cytoplasm] + ADP [cytoplasm] + Phosphate [cytoplasm]. Choline transport via ABC system (periplasm), encoded by G_CUJ51605__46__1 [CUJ51605.1] and G_CUJ51623__46__1 [CUJ51623.1] and G_CUJ51640__46__1 [CUJ51640.1].
- H+ [periplasm] + Choline [cytoplasm] => H+ [cytoplasm] + Choline [periplasm]. Choline transport via proton antiport (periplasm), encoded by G_CUJ00657__46__1 [CUJ00657.1].
- H+ [periplasm] + Choline [periplasm] => H+ [cytoplasm] + Choline [cytoplasm]. Choline transport via proton symport (periplasm), encoded by G_CUJ12684__46__1 [CUJ12684.1].
- L-Cysteine [cytoplasm] + ATP [cytoplasm] + H2O [cytoplasm] => H+ [cytoplasm] + ADP [cytoplasm] + Phosphate [cytoplasm] + L-Cysteine [periplasm]. L-cysteine export via ABC system (cytoplasm to periplasm) (EC 3.6.3.21), encoded by G_CUJ65238__46__1 [CUJ65238.1] and G_CUJ24979__46__1 [CUJ24979.1].
- ATP [cytoplasm] + L-Cysteine [periplasm] + H2O [cytoplasm] => H+ [cytoplasm] + ADP [cytoplasm] + Phosphate [cytoplasm] + L-Cysteine [cytoplasm]. L-cysteine uptake via ABC system (periplasm) (EC 3.6.3.21), encoded by G_CUJ21060__46__1 [CUJ21060.1] and G_CUI66170__46__1 [CUI66170.1] and G_CUI66143__46__1 [CUI66143.1].
- L-Cysteine [cytoplasm] => L-Cysteine [periplasm]. L-cysteine export via facilitated transport, encoded by G_CUJ69392__46__1 [CUJ69392.1] or G_CUJ74001__46__1 [CUJ74001.1] or G_CUJ40175__46__1 [CUJ40175.1] or G_CUJ40857__46__1 [CUJ40857.1] or G_CUJ41396__46__1 [CUJ41396.1] or G_CUJ61243__46__1 [CUJ61243.1] or G_CUJ56045__46__1 [CUJ56045.1] or G_CUI43826__46__1 [CUI43826.1] or G_CUJ54409__46__1 [CUJ54409.1] or G_CUJ72490__46__1 [CUJ72490.1] or G_CUJ24354__46__1 [CUJ24354.1] or G_CUJ24354__46__1 [CUJ24354.1].
- Formate [cytoplasm] => Formate [periplasm]. Formate transport via diffusion (cytoplasm to periplasm), no gene assigned.
- H+ [periplasm] + Formate [periplasm] => H+ [cytoplasm] + Formate [cytoplasm]. Formate transport via proton symport (uptake only, periplasm), encoded by G_CUI68021__46__1 [CUI68021.1].
- ATP [cytoplasm] + H2O [cytoplasm] + L-Leucine [periplasm] => H+ [cytoplasm] + ADP [cytoplasm] + Phosphate [cytoplasm] + L-Leucine [cytoplasm]. L-leucine transport via ABC system (periplasm), encoded by (G_CUJ16201__46__1 [CUJ16201.1] or G_CUI85028__46__1 [CUI85028.1] or G_CUI85028__46__1 [CUI85028.1] or G_CUI83172__46__1 [CUI83172.1] or G_CUI37966__46__1 [CUI37966.1] or G_CUJ71740__46__1 [CUJ71740.1] or G_CUJ72157__46__1 [CUJ72157.1]) and (G_CUI85006__46__1 [CUI85006.1] or G_CUI83137__46__1 [CUI83137.1] or G_CUI37990__46__1 [CUI37990.1] or G_CUJ51482__46__1 [CUJ51482.1] or G_CUJ71729__46__1 [CUJ71729.1] or G_CUJ72141__46__1 [CUJ72141.1]) and (G_CUI84981__46__1 [CUI84981.1] or G_CUI38021__46__1 [CUI38021.1] or G_CUJ71721__46__1 [CUJ71721.1]) and (G_CUI84956__46__1 [CUI84956.1] or G_CUI38044__46__1 [CUI38044.1] or G_CUJ71710__46__1 [CUJ71710.1]) and (G_CUI84930__46__1 [CUI84930.1] or G_CUI84670__46__1 [CUI84670.1]).
- H+ [periplasm] + L-Leucine [cytoplasm] => H+ [cytoplasm] + L-Leucine [periplasm]. L-leucine transport out via proton antiport (periplasm), encoded by G_CUJ54409__46__1 [CUJ54409.1].
- ATP [cytoplasm] + L-Methionine [periplasm] + H2O [cytoplasm] => H+ [cytoplasm] + ADP [cytoplasm] + L-Methionine [cytoplasm] + Phosphate [cytoplasm]. L-methionine transport via ABC system (periplasm), encoded by ((G_CUJ45803__46__1 [CUJ45803.1] or G_CUJ46009__46__1 [CUJ46009.1] or G_CUJ67789__46__1 [CUJ67789.1] or G_CUI85396__46__1 [CUI85396.1] or G_CUJ72401__46__1 [CUJ72401.1] or G_CUJ25520__46__1 [CUJ25520.1]) and (G_CUJ45966__46__1 [CUJ45966.1] or G_CUJ67815__46__1 [CUJ67815.1] or G_CUJ67815__46__1 [CUJ67815.1])) or G_CUJ45988__46__1 [CUJ45988.1] or G_CUJ67803__46__1 [CUJ67803.1] or G_CUI42489__46__1 [CUI42489.1].
- H+ [periplasm] + L-Methionine [cytoplasm] => H+ [cytoplasm] + L-Methionine [periplasm]. L-methionine tranport out via proton antiport (periplasm), encoded by G_CUJ54409__46__1 [CUJ54409.1].
- Sodium [periplasm] + L-Serine [periplasm] => L-Serine [cytoplasm] + Sodium [cytoplasm]. L-serine via sodium symport (periplasm), no gene assigned.
- L-Serine [cytoplasm] => L-Serine [periplasm]. L-serine export via facilitated transport, encoded by G_CUJ69392__46__1 [CUJ69392.1].
- H+ [periplasm] + L-Serine [periplasm] => H+ [cytoplasm] + L-Serine [cytoplasm]. L-serine reversible transport via proton symport (periplasm), no gene assigned.
- ATP [cytoplasm] + H2O [cytoplasm] + Glycine betaine [periplasm] => H+ [cytoplasm] + Glycine betaine [cytoplasm] + ADP [cytoplasm] + Phosphate [cytoplasm]. Glycine betaine transport via ABC system (periplasm), encoded by G_CUJ51623__46__1 [CUJ51623.1].
- Glycine betaine [cytoplasm] + H+ [periplasm] => H+ [cytoplasm] + Glycine betaine [periplasm]. Glycine betaine transport via proton antiport (periplasm), encoded by G_CUJ51623__46__1 [CUJ51623.1].
- H+ [periplasm] + Glycine betaine [periplasm] => H+ [cytoplasm] + Glycine betaine [cytoplasm]. Glycine betaine transport via proton symport (periplasm), encoded by G_CUJ12684__46__1 [CUJ12684.1].
- ATP [cytoplasm] + H2O [cytoplasm] + L-Lysine [periplasm] => H+ [cytoplasm] + ADP [cytoplasm] + Phosphate [cytoplasm] + L-Lysine [cytoplasm]. L-lysine transport via ABC system (periplasm) (EC 3.6.3.21), encoded by G_CUI37527__46__1 [CUI37527.1] and G_CUI66143__46__1 [CUI66143.1] and G_CUI66170__46__1 [CUI66170.1].
- H+ [periplasm] + L-Lysine [cytoplasm] => H+ [cytoplasm] + L-Lysine [periplasm]. L-lysine transport out via proton antiport (cytoplasm to periplasm), encoded by G_CUI73901__46__1 [CUI73901.1] or G_CUJ74001__46__1 [CUJ74001.1] or G_CUJ40175__46__1 [CUJ40175.1] or G_CUJ40857__46__1 [CUJ40857.1] or G_CUJ41396__46__1 [CUJ41396.1] or G_CUJ61243__46__1 [CUJ61243.1] or G_CUJ56045__46__1 [CUJ56045.1] or G_CUI43826__46__1 [CUI43826.1] or G_CUJ54409__46__1 [CUJ54409.1] or G_CUJ72490__46__1 [CUJ72490.1] or G_CUJ24354__46__1 [CUJ24354.1] or G_CUJ24354__46__1 [CUJ24354.1].
- H+ [periplasm] + L-Lysine [periplasm] => H+ [cytoplasm] + L-Lysine [cytoplasm]. L-lysine transport in via proton symport (periplasm), encoded by G_CUI83729__46__1 [CUI83729.1] or G_CUJ34647__46__1 [CUJ34647.1].
- ATP [cytoplasm] + Spermidine [periplasm] + H2O [cytoplasm] => H+ [cytoplasm] + ADP [cytoplasm] + Phosphate [cytoplasm] + Spermidine [cytoplasm]. Spermidine transport via ABC system (periplasm) (EC 3.6.3.31), encoded by (G_CUJ18758__46__1 [CUJ18758.1] and G_CUJ18836__46__1 [CUJ18836.1] and G_CUI74618__46__1 [CUI74618.1] and G_CUJ18810__46__1 [CUJ18810.1]) or G_CUI74590__46__1 [CUI74590.1].
- H+ [periplasm] + Spermidine [cytoplasm] => H+ [cytoplasm] + Spermidine [periplasm]. Spermidine transport out via proton antiport (periplasm), encoded by G_CUJ00657__46__1 [CUJ00657.1].
- H+ [periplasm] + Uracil [periplasm] => H+ [cytoplasm] + Uracil [cytoplasm]. Uracil transport in via proton symport (periplasm), encoded by G_CUI73241__46__1 [CUI73241.1] or G_CUI73241__46__1 [CUI73241.1].
- Uracil [cytoplasm] => Uracil [periplasm]. Uracil export via facillitated diffusion (periplasm), no gene assigned.
- ATP [cytoplasm] + H2O [cytoplasm] + Reduced glutathione [periplasm] => H+ [cytoplasm] + Reduced glutathione [cytoplasm] + ADP [cytoplasm] + Phosphate [cytoplasm]. Reduced glutathione via ABC system (periplasm), encoded by G_CUJ09080__46__1 [CUJ09080.1] and G_CUJ09105__46__1 [CUJ09105.1] and (G_CUJ09151__46__1 [CUJ09151.1] or G_CUJ09151__46__1 [CUJ09151.1] or G_CUJ09151__46__1 [CUJ09151.1] or G_CUJ70868__46__1 [CUJ70868.1]) and G_CUJ09128__46__1 [CUJ09128.1].
- Reduced glutathione [cytoplasm] + ATP [cytoplasm] + H2O [cytoplasm] => H+ [cytoplasm] + ADP [cytoplasm] + Phosphate [cytoplasm] + Reduced glutathione [periplasm]. Glutathione export via ABC system (cytoplasm to periplasm), encoded by G_CUJ24958__46__1 [CUJ24958.1] and (G_CUJ24979__46__1 [CUJ24979.1] or G_CUJ24979__46__1 [CUJ24979.1]).
- H+ [periplasm] + Glycine [periplasm] => H+ [cytoplasm] + Glycine [cytoplasm]. Glycine transport in via proton symport (periplasm), encoded by G_CUJ12684__46__1 [CUJ12684.1].
- Glycine [cytoplasm] <=> Glycine [periplasm]. Glycine transport via facillitated diffusion, encoded by G_CUI35878__46__1 [CUI35878.1].